One subsystem of Generated from BioCyc Pathway/Genome Database (bernardnguyen/RetSynth), a genome-scale metabolic model of an organism or community that the file does not name: 4 reactions.

- oxygen + indole -> 2-formylaminobenzaldehyde in the CCO-CYTOSOL. Indole:oxygen 2,3-oxidoreductase (decyclizing) (EC 1.13.11.17), encoded by () or () or ().
- 2-formylaminobenzaldehyde + H2O -> O-aminobenzaldehyde + formate + H+ in the CCO-CYTOSOL. RXN-15187 (EC 3.5.1.-), no gene assigned.
- O-aminobenzaldehyde + oxygen + NADPH -> anthranilate + NADP+ + H2O in the CCO-CYTOSOL. RXN-15191 (EC 1.14.13.-), no gene assigned.
- O-aminobenzaldehyde + oxygen + NADPH + H+ -> anthranil + NADP+ + 2 H2O in the CCO-CYTOSOL. RXN-15188 (EC 1.14.13.-), no gene assigned.

Subsystem: indole degradation to anthranil and anthranilate